AGORA2 Staphylococcus aureus subsp aureus NBRC 100910: Pyruvate metabolism
Organism: Staphylococcus aureus subsp aureus NBRC 100910
22 reactions and 26 genes.

1. aldehyde dehydrogenase (aminoacetaldehyde, nad[c]) (AACGLYDH), EC 1.2.1.3
   Aminoacetaldehyde + Water + Nicotinamide adenine dinucleotide <=> Glycine + 2 proton + Nicotinamide adenine dinucleotide - reduced  (cytosol)
   Genes: SAUA01S_RS11980 or SAUA01S_RS12395

2. acetoin dehydrogenase (ACTD), EC 1.1.1.5
   (R)-Acetoin + Nicotinamide adenine dinucleotide => Diacetyl + proton + Nicotinamide adenine dinucleotide - reduced  (cytosol)
   Genes: SAUA01S_RS07700

3. 2-Oxogluterate synthase (AKGS), EC 1.2.4.2, 1.8.1.4, 2.3.1.61
   Carbon dioxide + Nicotinamide adenine dinucleotide - reduced + Succinyl-CoA => 2-Oxoglutarate + Coenzyme A + Nicotinamide adenine dinucleotide  (cytosol)
   Genes: SAUA01S_RS01475 or SAUA01S_RS01480

4. alcohol dehydrogenase (glycerol) (ALCD19), EC 1.1.1.1
   D-Glyceraldehyde + proton + Nicotinamide adenine dinucleotide - reduced <=> Glycerol + Nicotinamide adenine dinucleotide  (cytosol)
   Genes: SAUA01S_RS07570 or SAUA01S_RS05650

5. Dihydroxyacetone phosphotransferase (DHAPT), EC 2.7.1.121
   glycerone + Phosphoenolpyruvate => Dihydroxyacetone phosphate + Pyruvate  (cytosol)
   Genes: SAUA01S_RS05420 or SAUA01S_RS05420 or SAUA01S_RS05425 or SAUA01S_RS05430

6. D-Lactate Dehydrogenase (LDH_D), EC 1.1.1.28
   D-lactate + Nicotinamide adenine dinucleotide <=> proton + Nicotinamide adenine dinucleotide - reduced + Pyruvate  (cytosol)
   Genes: SAUA01S_RS10390 or SAUA01S_RS10595

7. pyruvate formate lyase (PFL), EC 2.3.1.54
   Coenzyme A + Pyruvate => Acetyl-CoA + Formate  (cytosol)
   Genes: SAUA01S_RS07215 or SAUA01S_RS07210

8. acetaldehyde dehydrogenase (acetylating) (ACALD), EC 1.2.1.10
   Acetaldehyde + Coenzyme A + Nicotinamide adenine dinucleotide <=> Acetyl-CoA + proton + Nicotinamide adenine dinucleotide - reduced  (cytosol)
   Genes: SAUA01S_RS07570

9. Acetyl-CoA:carbon-dioxide ligase (ADP-forming) (ACCOACL), EC 6.4.1.2
   Acetyl-CoA + Carboxybiotin-carboxyl-carrier protein => Holocarboxylase (biotin covalent bound to Lys residue of apoC) + Malonyl-CoA  (cytosol)
   Genes: SAUA01S_RS12820 and SAUA01S_RS12825

10. phosphotransacetylase (PTAr), EC 2.3.1.8
   Acetyl-CoA + hydrogenphosphate <=> Acetyl phosphate + Coenzyme A  (cytosol)
   Genes: SAUA01S_RS05790

11. acetate kinase (ACKr), EC 2.7.2.1
   Acetate + ATP <=> Acetyl phosphate + ADP  (cytosol)
   Genes: SAUA01S_RS12765

12. acylphosphatase (2) (ACYP_2), EC 3.6.1.7
   Acetyl phosphate + Water => Acetate + proton + hydrogenphosphate  (cytosol)
   Genes: SAUA01S_RS01530

13. pyruvate oxidase (POX), EC 1.2.2.2
   Water + Pyruvate + Ubiquinone-8 => Acetate + Carbon dioxide + Ubiquinol-8  (cytosol)
   Genes: SAUA01S_RS10475 or SAUA01S_RS10475

14. pyruvate decarboxylase (PYRDC), EC 4.1.1.1
   proton + Pyruvate => Acetaldehyde + Carbon dioxide  (cytosol)
   Genes: SAUA01S_RS07375

15. Hydroxyacylglutathione Hydrolase (GLYOX), EC 3.1.2.6
   Water + (R)-S-lactoylglutathionate(1-) => Reduced glutathione + proton + D-lactate  (cytosol)
   Genes: SAUA01S_RS00760

16. D-Lactate dehydrogenase irreversible (D_LACD), EC 1.1.2.4, 1.1.2.5
   2 Ferricytochrome c + D-lactate => 2 Ferrocytochrome C + 2 proton + Pyruvate  (cytosol)
   Genes: SAUA01S_RS10595 or SAUA01S_RS10390

17. D-lactate dehydrogenase (LDH_D2), EC 1.1.2.4
   D-lactate + Ubiquinone-8 => Pyruvate + Ubiquinol-8  (cytosol)
   Genes: SAUA01S_RS10390 or SAUA01S_RS10595

18. Lactaldehyde Dehydrogenase (LCADi), EC 1.2.1.22
   Water + (S)-lactaldehyde + Nicotinamide adenine dinucleotide => 2 proton + L-lactate + Nicotinamide adenine dinucleotide - reduced  (cytosol)
   Genes: SAUA01S_RS07475

19. L-Lactate dehydrogenase, irreversible (L_LACD)
   2 Ferricytochrome c + L-lactate => 2 Ferrocytochrome C + 2 proton + Pyruvate  (cytosol)
   Genes: SAUA01S_RS07120 or SAUA01S_RS10810

20. L-Lactate dehydrogenase (ubiquinone) (L_LACD2), EC 1.1.2.3
   L-lactate + Ubiquinone-8 => Pyruvate + Ubiquinol-8  (cytosol)
   Genes: SAUA01S_RS07120 or SAUA01S_RS10810

21. L-Lactate dehydrogenase (menaquinone) (L_LACD3), EC 1.1.2.3
   L-lactate + Menaquinone 8 => Menaquinol 8 + Pyruvate  (cytosol)
   Genes: SAUA01S_RS10810 or SAUA01S_RS07120

22. Malic Enzyme (NADP) (ME2), EC 1.1.1.40
   L-malate + Nicotinamide adenine dinucleotide phosphate => Carbon dioxide + Nicotinamide adenine dinucleotide phosphate - reduced + Pyruvate  (cytosol)
   Genes: SAUA01S_RS12815

Genes: SAUA01S_RS11980, SAUA01S_RS12395, SAUA01S_RS07570, SAUA01S_RS12820, SAUA01S_RS12825, SAUA01S_RS12765, SAUA01S_RS07700, SAUA01S_RS01530, SAUA01S_RS01475, SAUA01S_RS01480, SAUA01S_RS05650, SAUA01S_RS05420, SAUA01S_RS05425, SAUA01S_RS05430, SAUA01S_RS10595, SAUA01S_RS10390, SAUA01S_RS00760, SAUA01S_RS07475, SAUA01S_RS07120, SAUA01S_RS10810, SAUA01S_RS12815, SAUA01S_RS07215, SAUA01S_RS07210, SAUA01S_RS10475, SAUA01S_RS05790, SAUA01S_RS07375